# Phospholipid Biosynthesis CL(14:0/16:0/18:1(9Z)/14:0) (SMP0603498)

Organism: Escherichia coli O111:H- str. 11128
Category: Metabolite Pathway / Metabolic

## Description
Phospholipids are membrane components in E. coli. The major phospholipids of E. coli are phosphatidylethanolamine, phosphatidylglycerol, and cardiolipin. All phospholipids contain sn-glycerol-3-phosphate esterified with fatty acids at the sn-1 and sn-2 positions. The reaction starts from a glycerone phosphate (dihydroxyacetone phosphate) produced in glycolysis. The glycerone phosphate is transformed into an sn-glycerol 3-phosphate (glycerol 3 phosphate) by NADPH-driven glycerol-3-phosphate dehydrogenase. sn-Glycerol 3-phosphate is transformed to a 1-acyl-sn-glycerol 3-phosphate (lysophosphatidic acid). This can be achieved by an sn-glycerol-3-phosphate acyltransferase that interacts either with a long-chain acyl-CoA or with an acyl-[acp]. The 1-acyl-sn-glycerol 3-phosphate is transformed into a 1,2-diacyl-sn-glycerol 3-phosphate (phosphatidic acid) through a 1-acylglycerol-3-phosphate O-acyltransferase. This compound is then converted into a CPD-diacylglycerol through a CTP phosphatidate cytididyltransferase. CPD-diacylglycerol can be transformed either into an L-1-phosphatidylserine or an L-1-phosphatidylglycerol-phosphate through a phosphatidylserine synthase or a phosphatidylglycerophosphate synthase, respectively. The L-1-phosphatidylserine transforms into L-1-phosphatidylethanolamine through a phosphatidylserine decarboxylase. On the other hand, L-1-phosphatidylglycerol-phosphate gets transformed into an L-1-phosphatidyl-glycerol through a phosphatidylglycerophosphatase. These 2 products combine to produce a cardiolipin and an ethanolamine. The L-1 phosphatidyl-glycerol can also interact with cardiolipin synthase resulting in a glycerol and a cardiolipin.

## References
PMID 8041620, PMID 9278503, PMID 16738553, PMID 10074094, PMID 6251087, PMID 6997313, PMID 1557036, PMID 2995358, PMID 2002065, PMID 9205837, PMID 3042771, PMID 7610040, PMID 3003065, PMID 8195097, PMID 9097040, PMID 2846511, PMID 8940025